# Amino sugar and nucleotide sugar metabolism - Bradyrhizobium sp. ORS 285
KEGG pathway bro00520
Organism: Bradyrhizobium sp. ORS 285 (Prokaryotes > Bacteria > Alphaproteobacteria > Bradyrhizobium)
Projected from a reference pathway through KEGG orthologs, so not all of it need apply to this organism.
Class: Metabolism > Carbohydrate metabolism

## UDP-MurNAc biosynthesis, Fru-6P => UDP-MurNAc (module M00995, complete in this genome)
1) D-Fructose 6-phosphate => D-Glucosamine 6-phosphate. L-Glutamine + D-Fructose 6-phosphate <=> L-Glutamate + D-Glucosamine 6-phosphate (R00768, EC 2.6.1.16). Catalysed by glutamine---fructose-6-phosphate transaminase (isomerizing): glmS (BRAD285_3610).
2) D-Glucosamine 6-phosphate <=> alpha-D-Glucosamine 1-phosphate. alpha-D-Glucosamine 1-phosphate <=> D-Glucosamine 6-phosphate (R02060, EC 5.4.2.10). Catalysed by phosphoglucosamine mutase: glmM (BRAD285_5923).
3) alpha-D-Glucosamine 1-phosphate => N-Acetyl-alpha-D-glucosamine 1-phosphate. Acetyl-CoA + alpha-D-Glucosamine 1-phosphate <=> CoA + N-Acetyl-alpha-D-glucosamine 1-phosphate (R05332, EC 2.3.1.157). Catalysed by bifunctional UDP-N-acetylglucosamine pyrophosphorylase / glucosamine-1-phosphate N-acetyltransferase: glmU (BRAD285_3612).
4) N-Acetyl-alpha-D-glucosamine 1-phosphate => UDP-N-acetyl-alpha-D-glucosamine. UTP + N-Acetyl-alpha-D-glucosamine 1-phosphate <=> Diphosphate + UDP-N-acetyl-alpha-D-glucosamine (R00416, EC 2.7.7.23). Catalysed by bifunctional UDP-N-acetylglucosamine pyrophosphorylase / glucosamine-1-phosphate N-acetyltransferase: glmU.
5) UDP-N-acetyl-alpha-D-glucosamine => UDP-N-acetyl-3-(1-carboxyvinyl)-D-glucosamine. Phosphoenolpyruvate + UDP-N-acetyl-alpha-D-glucosamine <=> UDP-N-acetyl-3-(1-carboxyvinyl)-D-glucosamine + Orthophosphate (R00660, EC 2.5.1.7). Catalysed by UDP-N-acetylglucosamine 1-carboxyvinyltransferase: murA (BRAD285_6706), murA (BRAD285_7671).
6) UDP-N-acetyl-3-(1-carboxyvinyl)-D-glucosamine => UDP-N-acetylmuramate. UDP-N-acetylmuramate + NAD+ <=> UDP-N-acetyl-3-(1-carboxyvinyl)-D-glucosamine + NADH + H+ (R03191, EC 1.3.1.98). Catalysed by UDP-N-acetylmuramate dehydrogenase: murB (BRAD285_5621). Alternatively: UDP-N-acetylmuramate + NADP+ <=> UDP-N-acetyl-3-(1-carboxyvinyl)-D-glucosamine + NADPH + H+ (R03192, EC 1.3.1.98). Catalysed by UDP-N-acetylmuramate dehydrogenase: murB.

## UDP-Glc biosynthesis, Glc => UDP-Glc (module M00549, complete in this genome)
1) alpha-D-Glucose => alpha-D-Glucose 6-phosphate. ATP + alpha-D-Glucose <=> ADP + alpha-D-Glucose 6-phosphate (R01786, EC 2.7.1.2). Catalysed by glucokinase: glk (BRAD285_5826).
2) alpha-D-Glucose 6-phosphate <=> D-Glucose 1-phosphate. D-Glucose 1-phosphate <=> alpha-D-Glucose 6-phosphate (R00959, EC 5.4.2.2). Catalysed by phosphoglucomutase: pgm (BRAD285_5354); phosphomannomutase / phosphoglucomutase: BRAD285_0254.
3) D-Glucose 1-phosphate <=> UDP-glucose. UTP + D-Glucose 1-phosphate <=> Diphosphate + UDP-glucose (R00289, EC 2.7.7.9). Catalysed by UTP--glucose-1-phosphate uridylyltransferase: ExoN (BRAD285_0605).

## UDP-Xyl/L-Ara biosynthesis, UDP-Glc => UDP-Xyl => UDP-L-Ala (module M00997, complete in this genome)
1) UDP-glucose => UDP-glucuronate. UDP-glucose + H2O + 2 NAD+ <=> UDP-glucuronate + 2 NADH + 2 H+ (R00286, EC 1.1.1.22). Catalysed by UDPglucose 6-dehydrogenase: rkpK (BRAD285_0251).
2) UDP-glucuronate => UDP-D-xylose. UDP-glucuronate <=> UDP-D-xylose + CO2 (R01384, EC 4.1.1.35). Catalysed by UDP-glucuronate decarboxylase: BRAD285_5210.
3) UDP-D-xylose <=> UDP-L-arabinose. UDP-L-arabinose <=> UDP-D-xylose (R01473, EC 5.1.3.5). Catalysed by UDP-arabinose 4-epimerase: exoB (BRAD285_6141).

## GDP-D-Rha4N biosynthesis, Fru-6P => GDP-D-Rha4N (module M01006, complete in this genome)
1) D-Fructose 6-phosphate <=> D-Mannose 6-phosphate. D-Mannose 6-phosphate <=> D-Fructose 6-phosphate (R00772, EC 5.3.1.8). Catalysed by mannose-1-phosphate guanylyltransferase / mannose-6-phosphate isomerase: manC (BRAD285_2078).
2) D-Mannose 6-phosphate <=> D-Mannose 1-phosphate (R01818, EC 5.4.2.8). Catalysed by phosphomannomutase / phosphoglucomutase: BRAD285_0254.
3) D-Mannose 1-phosphate <=> GDP-mannose. GTP + D-Mannose 1-phosphate <=> Diphosphate + GDP-mannose (R00885, EC 2.7.7.13). Catalysed by mannose-1-phosphate guanylyltransferase: BRAD285_2066; mannose-1-phosphate guanylyltransferase / mannose-6-phosphate isomerase: manC.
4) GDP-mannose => GDP-4-dehydro-6-deoxy-D-mannose. GDP-mannose <=> GDP-4-dehydro-6-deoxy-D-mannose + H2O (R00888, EC 4.2.1.47). Catalysed by GDPmannose 4,6-dehydratase: gmd (BRAD285_1381), gmd (BRAD285_7158).
5) GDP-4-dehydro-6-deoxy-D-mannose => GDP-4-amino-4,6-dideoxy-alpha-D-mannose. GDP-4-amino-4,6-dideoxy-alpha-D-mannose + 2-Oxoglutarate <=> GDP-4-dehydro-6-deoxy-D-mannose + L-Glutamate (R10460, EC 2.6.1.102). Catalysed by perosamine synthetase: BRAD285_1825.

## UDP-MurNAc biosynthesis, anhMurNAc => UDP-MurNAc (module M00996, partly present)
1) 1,6-Anhydro-N-acetyl-beta-muramate => N-Acetylmuramic acid 6-phosphate. ATP + 1,6-Anhydro-N-acetyl-beta-muramate + H2O <=> ADP + N-Acetylmuramic acid 6-phosphate (R12755, EC 2.7.1.170). Catalysed by anhydro-N-acetylmuramic acid kinase: anmK (BRAD285_3789).
2) N-Acetylmuramic acid 6-phosphate => N-Acetylmuramate. Reaction R11785. No gene is listed for this step.
3) N-Acetylmuramate => N-Acetylmuramic acid alpha-1-phosphate. N-Acetylmuramate + ATP <=> N-Acetylmuramic acid alpha-1-phosphate + ADP (R11024, EC 2.7.1.221). Catalysed by N-acetylmuramate 1-kinase: Conserved Hypothetical protein (BRAD285_7589).
4) N-Acetylmuramic acid alpha-1-phosphate => UDP-N-acetylmuramate. N-Acetylmuramic acid alpha-1-phosphate + UTP <=> UDP-N-acetylmuramate + Diphosphate (R11025, EC 2.7.7.99). Catalysed by N-acetyl-alpha-D-muramate 1-phosphate uridylyltransferase: BRAD285_7345.

## Further reactions
- UDP-glucuronate <=> UDP-D-galacturonate (R01385, EC 5.1.3.6). Catalysed by UDP-glucuronate 4-epimerase: putative nucleotide sugar epimerase (BRAD285_2077).
- UDP-glucose <=> UDP-alpha-D-galactose (R00291, EC 5.1.3.2). Catalysed by UDP-glucose 4-epimerase: galE (BRAD285_2022), BRAD285_5498.
- N-Acetyl-D-glucosamine => N-Acetyl-alpha-D-glucosamine 1-phosphate. N-Acetyl-D-glucosamine + ATP <=> N-Acetyl-alpha-D-glucosamine 1-phosphate + ADP (R08968, EC 2.7.1.162, 2.7.1.-). Catalysed by N-acetylmuramate 1-kinase: Conserved Hypothetical protein.
- Chitobiose => N-Acetyl-D-glucosamine. Chitobiose + H2O <=> 2 N-Acetyl-D-glucosamine (R00022, EC 3.2.1.52). Catalysed by beta-N-acetylhexosaminidase: BRAD285_3332, BRAD285_3425.
- alpha-D-Glucose 6-phosphate <=> beta-D-Fructose 6-phosphate (R02740, EC 5.3.1.9). Catalysed by transaldolase / glucose-6-phosphate isomerase: BRAD285_1497.
- alpha-D-Glucose 6-phosphate <=> D-Fructose 6-phosphate (R13199, EC 5.3.1.9). Catalysed by transaldolase / glucose-6-phosphate isomerase: BRAD285_1497.
- D-Glucose 1-phosphate <=> ADP-glucose. ATP + D-Glucose 1-phosphate <=> Diphosphate + ADP-glucose (R00948, EC 2.7.7.27). Catalysed by glucose-1-phosphate adenylyltransferase: glgC (BRAD285_6670).
- D-Glucose 1-phosphate <=> CDP-glucose. CTP + D-Glucose 1-phosphate <=> Diphosphate + CDP-glucose (R00956, EC 2.7.7.33). Catalysed by glucose-1-phosphate cytidylyltransferase: BRAD285_2412.
- D-Mannose => D-Mannose 6-phosphate. Protein N(pi)-phospho-L-histidine + D-Mannose <=> Protein histidine + D-Mannose 6-phosphate (R02630, EC 2.7.1.191). Catalysed by mannose PTS system EIIA component: BRAD285_0232.
- GDP-L-fucose <=> GDP-4-dehydro-6-deoxy-D-mannose. GDP-L-fucose + NADP+ <=> GDP-4-dehydro-6-deoxy-D-mannose + NADPH + H+ (R05692, EC 1.1.1.271). Catalysed by GDP-L-fucose synthase: fcl (BRAD285_1976).
- D-Fructose => D-Fructose 6-phosphate. ATP + D-Fructose <=> ADP + D-Fructose 6-phosphate (R00760, EC 2.7.1.4). Catalysed by fructokinase: BRAD285_6671.

## Other genes on the map
- BRAD285_2076: putative UDP-glucose/GDP-mannose dehydrogenase family protein; Capsular polysaccharide biosynthesis protein [K02474; EC 1.1.1.136, 1.1.1.-]
- BRAD285_4871: putative Ferredoxin--NAD(+) reductase [K00523; EC 1.17.1.1]
- rfbE (BRAD285_5204): CDP-paratose 2-epimerase [K12454; EC 5.1.3.10]

## Compounds on the reference map, across all species
UDP-glucose; D-Glucose; UDP-N-acetyl-alpha-D-glucosamine; UDP-alpha-D-galactose; D-Fructose 6-phosphate; D-Fructose; GDP-mannose; D-Glucose 1-phosphate; CMP-N-acetylneuraminate; N-Acetyl-D-glucosamine; D-Mannose; UDP-glucuronate; D-Xylose; UDP-D-xylose; D-Glucuronate; UDP-N-acetyl-D-galactosamine; D-Arabinose; L-Arabinose; alpha-D-Glucose; N-Acetylneuraminate; D-Mannose 6-phosphate; GDP-L-fucose; D-Glucosamine; D-Galacturonate; D-Glucosamine 6-phosphate; N-Acetyl-D-glucosamine 6-phosphate; GDP-glucose; alpha-D-Galactose 1-phosphate; Chitin; ADP-glucose; CDP-glucose; UDP-D-galacturonate; D-Mannose 1-phosphate; N-Acetyl-D-mannosamine; alpha-D-Glucose 6-phosphate; Pectin; Chitosan; UDP-L-arabinose; GDP-D-mannuronate; alpha-D-Galactose; Ferricytochrome b5; Ferrocytochrome b5; L-Fucose; UDP-N-acetylmuramate; N-Acetyl-D-galactosamine; UDP-N-acetyl-D-mannosamine; CDP-4-dehydro-6-deoxy-D-glucose; GDP-4-dehydro-6-deoxy-D-mannose; UDP-apiose; Chitobiose; CDP-abequose; UDP-L-rhamnose; GDP-L-galactose; 1,4-beta-D-Xylan; Arabinan; N-Acetylmuramate; GDP-6-deoxy-D-talose; L-Fucose 1-phosphate; GDP-6-deoxy-D-mannose; N-Glycoloyl-neuraminate; CDP-3,6-dideoxy-D-glucose; CDP-3,6-dideoxy-D-mannose; CMP-N-glycoloylneuraminate; UDP-alpha-D-galactofuranose; beta-L-Arabinose 1-phosphate; 1-Phospho-alpha-D-galacturonate; UDP-4-dehydro-6-deoxy-D-glucose; N-Acetyl-D-mannosamine 6-phosphate; CDP-4-dehydro-3,6-dideoxy-D-glucose; N-Acetyl-alpha-D-glucosamine 1-phosphate; UDP-N-acetyl-2-amino-2-deoxy-D-glucuronate; UDP-2-acetamido-4-dehydro-2,6-dideoxyglucose; UDP-2-acetamido-4-amino-2,4,6-trideoxy-alpha-D-glucose; UDP-N-acetyl-3-(1-carboxyvinyl)-D-glucosamine; D-Glucuronate 1-phosphate; D-Glucosaminide; alpha-D-Glucosamine 1-phosphate; UDP-N-acetyl-D-mannosaminouronate; N-Acetylneuraminate 9-phosphate; D-Galactosamine 6-phosphate; UDP-6-sulfoquinovose; UDP-N-acetyl-D-galactosaminuronic acid; GDP-L-gulose; UDP-L-Ara4N; UDP-L-Ara4FN; UDP-L-Ara4O; Undecaprenyl phosphate alpha-L-Ara4FN; Undecaprenyl phosphate alpha-L-Ara4N; alpha-D-Arabinopyranose 1-phosphate; N-Acetylmuramic acid 6-phosphate; GDP-D-arabinopyranose; CDP-4-dehydro-3,6-dideoxy-D-glucose epimer; CDP-ascarylose; UDP-4-keto-rhamnose; N-Acetyl-alpha-D-galactosamine 1-phosphate; UDP-L-arabinofuranose; UDP-2,3-diacetamido-2,3-dideoxy-alpha-D-glucuronate; UDP-2,3-diacetamido-2,3-dideoxy-alpha-D-mannuronate; 1,6-Anhydro-N-acetyl-beta-muramate; UDP-2-acetamido-2,6-dideoxy-beta-L-arabino-hexos-4-ulose; UDP-4-amino-4,6-dideoxy-N-acetyl-beta-L-altrosamine; UDP-2,4-bis(acetamido)-2,4,6-trideoxy-beta-L-altropyranose; 2,4-Bis(acetamido)-2,4,6-trideoxy-beta-L-altropyranose; Pseudaminic acid; CMP-pseudaminic acid; UDP-N,N'-diacetylbacillosamine; UDP-2-acetamido-3-amino-2,3-dideoxy-alpha-D-glucuronate; UDP-2-acetamido-2-deoxy-alpha-D-ribo-hex-3-uluronate; N,N'-Diacetyllegionaminate; CMP-N,N'-diacetyllegionaminate; 2,4-Diacetamido-2,4,6-trideoxy-D-mannopyranose; GDP-4-amino-4,6-dideoxy-alpha-D-mannose; GDP-4-acetamido-4,6-dideoxy-alpha-D-mannose; 3-Deoxy-D-glycero-D-galacto-non-2-ulopyranosonate; N-Acetylmuramic acid alpha-1-phosphate; 3-Deoxy-D-glycero-D-galacto-non-2-ulopyranosonate 9-phosphate; CMP-3-deoxy-D-glycero-D-galacto-non-2-ulopyranosonate; alpha-D-Galactosamine 1-phosphate

## Modules complete in this genome
- UDP-Glc biosynthesis, Glc => UDP-Glc (M00549)
- UDP-GlcNAc biosynthesis, prokaryotes, Fru-6P => UDP-GlcNAc (M00909)
- UDP-MurNAc biosynthesis, Fru-6P => UDP-MurNAc (M00995)
- UDP-Xyl/L-Ara biosynthesis, UDP-Glc => UDP-Xyl => UDP-L-Ala (M00997)
- UDP-GlcA/GalA biosynthesis, UDP-Glc => UDP-GlcA => UDP-GalA (M00999)
- GDP-D-Rha4N biosynthesis, Fru-6P => GDP-D-Rha4N (M01006)
- GDP-Man biosynthesis, Fru-6P => GDP-Man (M01000)

## Related pathways
- Glycolysis / Gluconeogenesis; Pentose and glucuronate interconversions; Fructose and mannose metabolism; Galactose metabolism; Ascorbate and aldarate metabolism; Starch and sucrose metabolism; Polyketide sugar unit biosynthesis; Acarbose and validamycin biosynthesis; Lipopolysaccharide biosynthesis; Peptidoglycan biosynthesis
